One subsystem of IAI1 (PaulineGHG/aucomana), a genome-scale metabolic model of an organism or community that the file does not name: 5 reactions and 5 genes.

- D-ribulose 5-phosphate => H+ + formate + 1-deoxy-L-glycero-tetrulose 4-phosphate in the cytosol. 3,4-dihydroxy-2-butanone-4-phosphate synthase, encoded by ECIAI1_3189.
- 5-amino-6-(D-ribitylamino)uracil + 1-deoxy-L-glycero-tetrulose 4-phosphate => H+ + 6,7-dimethyl-8-(1-D-ribityl)lumazine + phosphate + 2 H2O in the cytosol. 6,7-Dimethyl-8-(1-D-ribityl)lumazine:6,7-dimethyl-8-(1-D-ribityl), encoded by ECIAI1_0415.
- H+ + 2 6,7-dimethyl-8-(1-D-ribityl)lumazine => 5-amino-6-(D-ribitylamino)uracil + riboflavin in the cytosol. riboflavin synthase, alpha subunit, encoded by (ECIAI1_0415) or (ECIAI1_1714).
- FMN + H+ + ATP <=> FAD + diphosphate in the cytosol. bifunctional riboflavin kinase and FAD synthetase, encoded by ECIAI1_0026.
- H+ + 2,5-diamino-6-(5-phospho-D-ribitylamino)pyrimidin-4(3H)-one + H2O => 5-amino-6-(5-phospho-D-ribitylamino)uracil + ammonium in the cytosol. 2,5-diamino-6-(5-phosphoribitylamino)pyrimidin-4(3H)-one deaminase, encoded by ECIAI1_0414.

Subsystem: flavin biosynthesis II (archaea)